Inositol phosphate metabolism in an organism or community that the file does not name
Subsystem of workspaceWorkingMsiModel25Aug (franciscozorrilla/Chalmers-iGEM2018), a genome-scale metabolic model of an organism or community that the file does not name. It holds 54 reactions.

reaction | equation | compartment | EC | gene rule | PMID
HMR_0663 | H2O + PI pool => 1,2-diacylglycerol-LD-PI pool + inositol-1-phosphate | system | 3.1.4.11 | - | -
HMR_4308 | inositol-1-phosphate => glucose-6-phosphate | system | 5.5.1.4 | - | -
HMR_6572 | glucose-6-phosphate => 1D-myo-inositol-3-phosphate | system | 5.5.1.4 | - | -
HMR_6571 | 1D-myo-inositol-3-phosphate + H2O => inositol + Pi | system | 3.1.3.25 | - | -
HMR_6540 | H2O + inositol-1-phosphate => inositol + Pi | system | 3.1.3.25 | - | -
HMR_6542 | ATP + PI pool => 1-phosphatidyl-1D-myo-inositol-3-phosphate + ADP | system | 2.7.1.137 | - | -
HMR_6543 | 1-phosphatidyl-1D-myo-inositol-3-phosphate + H2O => PI pool + Pi | system | 3.1.3.64 | - | -
HMR_6546 | ATP + PI pool => 1-phosphatidyl-1D-myo-inositol-4-phosphate + ADP | system | 2.7.1.67 | - | -
HMR_6547 | 1-phosphatidyl-1D-myo-inositol-4-phosphate + H2O => PI pool + Pi | system | 3.1.3.- | - | -
HMR_6579 | ATP + PI pool => 1-phosphatidyl-1D-myo-inositol-5-phosphate + ADP | system | 2.7.1.68 | - | -
HMR_6554 | 1-phosphatidyl-1D-myo-inositol-5-phosphate + ATP => ADP + phosphatidylinositol-4,5-bisphosphate | system | 2.7.1.149 | - | -
HMR_6552 | H2O + phosphatidylinositol-4,5-bisphosphate => 1-phosphatidyl-1D-myo-inositol-4-phosphate + Pi | system | 3.1.3.36 | - | -
HMR_6548 | 1-phosphatidyl-1D-myo-inositol-4-phosphate + ATP => 1-phosphatidyl-1D-myo-inositol-3,4-bisphosphate + ADP | system | 2.7.1.154 | - | -
1-Phosphatidyl-1D-Myo-Inositol-3, 4-Bisphosphate 4-Phosphohydrolase | 1-phosphatidyl-1D-myo-inositol-3,4-bisphosphate + H2O => 1-phosphatidyl-1D-myo-inositol-3-phosphate + Pi | system | 3.1.3.66 | - | -
HMR_6544 | 1-phosphatidyl-1D-myo-inositol-3-phosphate + ATP => 1-phosphatidyl-myo-inositol-3,5-bisphosphate + ADP | system | 2.7.1.150 | - | -
HMR 6545 | 1-phosphatidyl-myo-inositol-3,5-bisphosphate + H2O => 1-phosphatidyl-1D-myo-inositol-3-phosphate + Pi | system | 3.1.3.- | - | -
HMR_8813 | 1-phosphatidyl-1D-myo-inositol-3-phosphate + ATP => 1-phosphatidyl-1D-myo-inositol-3,4-bisphosphate + ADP | system | 2.7.1.68 | - | -
Phosphatidylinositol-3, 4, 5-Trisphosphate 3-Phosphatase | 1-phosphatidyl-1D-myo-inositol-3,4-bisphosphate + H2O => 1-phosphatidyl-1D-myo-inositol-4-phosphate + Pi | system | 3.1.3.67 | - | -
HMR_6551 | 1-phosphatidyl-1D-myo-inositol-4-phosphate + ATP => ADP + phosphatidylinositol-4,5-bisphosphate | system | 2.7.1.68 | - | -
HMR_6553 | H2O + phosphatidylinositol-4,5-bisphosphate => 1-phosphatidyl-1D-myo-inositol-5-phosphate + Pi | system | 3.1.3.78 | - | -
Phosphatidylinositol-3, 4, 5-Trisphosphate 3-Phosphatase | 1-phosphatidyl-1D-myo-inositol-5-phosphate + H2O => PI pool + Pi | system | 3.1.3.67 | - | -
HMR_8832 | H2O + PI pool => 1,2-diacylglycerol-LD-TAG pool + inositol-1-phosphate | system | 3.1.4.11 | - | -
HMR_6587 | 1-phosphatidyl-1D-myo-inositol-5-phosphate + ATP => 1-phosphatidyl-myo-inositol-3,5-bisphosphate + ADP | system | 2.7.1.137 | - | -
HMR_8824 | 1-phosphatidyl-1D-myo-inositol-5-phosphate + ATP => ADP + phosphatidylinositol-3,5-bisphosphate | system | 2.7.1.137 | - | -
HMR_6591 | H2O + phosphatidylinositol-3,5-bisphosphate => 1-phosphatidyl-1D-myo-inositol-5-phosphate + Pi | system | 3.1.3.- | - | -
1-Phosphatidylinositol-4-Phosphate 5-Kinase | ATP + phosphatidylinositol-3,5-bisphosphate => ADP + phosphatidylinositol-3,4,5-trisphosphate | system | 2.7.1.68 | - | -
HMR_6556 | H2O + phosphatidylinositol-3,4,5-trisphosphate => phosphatidylinositol-4,5-bisphosphate + Pi | system | 3.1.3.67 | - | -
HMR_6555 | ATP + phosphatidylinositol-4,5-bisphosphate => ADP + phosphatidylinositol-3,4,5-trisphosphate | system | 2.7.1.153 | - | -
HMR_6557 | H2O + phosphatidylinositol-3,4,5-trisphosphate => 1-phosphatidyl-1D-myo-inositol-3,4-bisphosphate + Pi | system | 3.1.3.- | - | -
HMR_6592 | 1-phosphatidyl-1D-myo-inositol-3,4-bisphosphate + ATP => ADP + phosphatidylinositol-3,4,5-trisphosphate | system | 2.7.1.68 | - | -
Phosphatidylinositol-3, 4, 5-Trisphosphate 3-Phosphatase | H2O + phosphatidylinositol-3,4,5-trisphosphate => phosphatidylinositol-3,5-bisphosphate + Pi | system | 3.1.3.67 | - | -
HMR_6559 | H2O + phosphatidylinositol-4,5-bisphosphate => 1,2-diacylglycerol-LD-TAG pool + D-myo-inositol-1,4,5-trisphosphate | system | 3.1.4.11 | - | -
HMR_6560 | D-myo-inositol-1,4,5-trisphosphate + H2O => 1D-myo-inositol-1,4-bisphosphate + Pi | system | 3.1.3.56 | - | -
HMR_6561 | 1D-myo-inositol-1,4-bisphosphate + H2O => 1D-myo-inositol-4-phosphate + Pi | system | 3.1.3.57 | - | -
HMR_6562 | 1D-myo-inositol-4-phosphate + H2O => inositol + Pi | system | 3.1.3.25 | - | -
HMR_6563 | ATP + D-myo-inositol-1,4,5-trisphosphate => 1D-myo-inositol-1,3,4,5-tetrakisphosphate + ADP | system | 2.7.1.127, 2.7.1.151 | - | -
HMR_6564 | 1D-myo-inositol-1,3,4,5-tetrakisphosphate + H2O => D-myo-inositol-1,4,5-trisphosphate + Pi | system | 3.1.3.62 | - | -
HMR_6573 | ATP + D-myo-inositol-1,4,5-trisphosphate => 1D-myo-inositol-1,4,5,6-tetrakisphosphate + ADP | system | 2.7.1.151 | - | -
HMR_6574 | 1D-myo-inositol-1,4,5,6-tetrakisphosphate + ATP => 1D-myo-inositol-1,3,4,5,6-pentakisphosphate + ADP | system | 2.7.1.151 | - | -
HMR_6575 | 1D-myo-inositol-1,3,4,5,6-pentakisphosphate + ADP <=> 1D-myo-inositol-3,4,5,6-tetrakisphosphate + ATP | system | 2.7.1.134 | - | -
HMR_6576 | 1D-myo-inositol-1,3,4,5,6-pentakisphosphate + ATP => ADP + myo-inositol-hexakisphosphate | system | 2.7.1.158 | - | -
HMR_7652 | ATP + myo-inositol-hexakisphosphate => 5-pp-inspP5 + ADP | system | 2.7.4.21 | - | -
HMR_7654 | 5-pp-inspP5 + H2O => myo-inositol-hexakisphosphate + Pi | system | 2.7.4.21, 3.6.1.52 | - | -
HMR_7656 | 5-pp-inspP5 + ATP => 1D-myo-inositol-bisdiphosphate-tetrakisphosphate + ADP | system | 2.7.4.24 | - | -
HMR_8835 | 1D-myo-inositol-bisdiphosphate-tetrakisphosphate + 2 H2O => 1D-myo-inositol-1,3,4,5,6-pentakisphosphate + Pi + PPi | system | 2.7.4.21 | - | -
HMR_6565 | 1D-myo-inositol-1,3,4,5-tetrakisphosphate + H2O => 1D-myo-inositol-1,3,4-trisphosphate + Pi | system | 3.1.3.56, 3.1.3.86 | - | -
HMR_6566 | 1D-myo-inositol-1,3,4-trisphosphate + ATP => 1D-myo-inositol-1,3,4,5-tetrakisphosphate + ADP | system | 2.7.1.159 | - | -
HMR_8799 | 1D-myo-inositol-1,3,4,5-tetrakisphosphate + ATP => 1D-myo-inositol-1,3,4,5,6-pentakisphosphate + ADP | system | 2.7.1.151 | - | -
HMR_6567 | 1D-myo-inositol-1,3,4-trisphosphate + ATP => 1D-myo-inositol-1,3,4,6-tetrakisphosphate + ADP | system | 2.7.1.159 | - | -
HMR_6568 | 1D-myo-inositol-1,3,4,6-tetrakisphosphate + ATP => 1D-myo-inositol-1,3,4,5,6-pentakisphosphate + ADP | system | 2.7.1.140, 2.7.1.151 | - | -
HMR_6569 | 1D-myo-inositol-1,3,4-trisphosphate + H2O => 1D-myo-inositol-3,4-bisphosphate + Pi | system | 3.1.3.57 | - | -
HMR_6570 | 1D-myo-inositol-3,4-bisphosphate + H2O => 1D-myo-inositol-3-phosphate + Pi | system | 3.1.3.66 | - | -
HMR_8822 | 1-phosphatidyl-1D-myo-inositol-4-phosphate + H2O => 1,2-diacylglycerol-LD-TAG pool + 1D-myo-inositol-1,4-bisphosphate | system | 3.1.4.11 | - | -
HMR_8815 | 1-phosphatidyl-1D-myo-inositol-3-phosphate + ATP => ADP + phosphatidylinositol-3,5-bisphosphate | system | 2.7.1.68 | - | -